One subsystem of AUG25_reduced_model_CF_WT_P4_Bio142 (LewisLabUCSD/iCHO3K), a genome-scale metabolic model of an organism or community that the file does not name: 37 reactions and 11 genes.

1. Gamma-glutamyl hydrolase (10FTHF7GLU), lysosomal
   h2o + 10-formyltetrahydrofolate-[glu](7) -> l-glutamate(1-) + 10-formyltetrahydrofolate-[glu](6)  (lysosome)
   Genes: Ggh

2. Gamma-glutamyl hydrolase (10FTHF6GLU), lysosomal
   h2o + 10-formyltetrahydrofolate-[glu](6) -> l-glutamate(1-) + 10-formyltetrahydrofolate-[glu](5)  (lysosome)
   Genes: Ggh

3. Gamma-glutamyl hydrolase (10FTHF5GLU), lysosomal
   4 h2o + 10-formyltetrahydrofolate-[glu](5) -> 4 l-glutamate(1-) + 10-formyltetrahydrofolate  (lysosome)
   Genes: Ggh

4. Gamma-glutamyl hydrolase (7DHF), lysosomal
   h2o + heptaglutamyl folate (dhf) -> l-glutamate(1-) + haxglutamyl folate (dhf)  (lysosome)
   Genes: Ggh

5. Gamma-glutamyl hydrolase (6DHF), lysosomal
   h2o + haxglutamyl folate (dhf) -> l-glutamate(1-) + pentaglutamyl folate (dhf)  (lysosome)
   Genes: Ggh

6. Gamma-glutamyl hydrolase (5DHF), lysosomal
   4 h2o + pentaglutamyl folate (dhf) -> 4 l-glutamate(1-) + 7,8-dihydrofolate  (lysosome)
   Genes: Ggh

7. Gamma-glutamyl hydrolase (7THF), lysosomal
   h2o + heptaglutamyl folate (thf) -> l-glutamate(1-) + hexaglutamyl folate (thf)  (lysosome)
   Genes: Ggh

8. Gamma-glutamyl hydrolase (6THF), lysosomal
   h2o + hexaglutamyl folate (thf) -> l-glutamate(1-) + pentaglutamyl folate (thf)  (lysosome)
   Genes: Ggh

9. Gamma-glutamyl hydrolase (5THF), lysosomal
   4 h2o + pentaglutamyl folate (thf) -> 4 l-glutamate(1-) + 5,6,7,8-tetrahydrofolate  (lysosome)
   Genes: Ggh

10. methylenetetrahydrofolate dehydrogenase (NADP), EC 1.5.1.5
   nicotinamide adenine dinucleotide phosphate + 5,10-methylenetetrahydrofolate <-> nicotinamide adenine dinucleotide phosphate - reduced + 5,10-methenyltetrahydrofolate  (cytosol)
   Genes: Mthfd1

11. methenyltetrahydrofolate cyclohydrolase, EC 1.5.1.15, 3.5.4.9
   h2o + 5,10-methenyltetrahydrofolate <-> proton + 10-formyltetrahydrofolate  (cytosol)
   Genes: Mthfd1

12. folylpolyglutamate synthetase (10fthf)
   4 atp c10h12n5o13p3 + 4 l-glutamate(1-) + 10-formyltetrahydrofolate -> 4 proton + 4 phosphate + 4 adp c10h12n5o10p2 + 10-formyltetrahydrofolate-[glu](5)  (cytosol)
   Genes: Fpgs

13. folylpolyglutamate synthetase (10fthf)
   atp c10h12n5o13p3 + l-glutamate(1-) + 10-formyltetrahydrofolate-[glu](5) -> proton + phosphate + adp c10h12n5o10p2 + 10-formyltetrahydrofolate-[glu](6)  (cytosol)
   Genes: Fpgs

14. folylpolyglutamate synthetase (10fthf)
   atp c10h12n5o13p3 + l-glutamate(1-) + 10-formyltetrahydrofolate-[glu](6) -> proton + phosphate + adp c10h12n5o10p2 + 10-formyltetrahydrofolate-[glu](7)  (cytosol)
   Genes: Fpgs

15. methylenetetrahydrofolate dehydrogenase (NAD), EC 1.5.1.15
   nicotinamide adenine dinucleotide + 5,10-methylenetetrahydrofolate <-> nicotinamide adenine dinucleotide - reduced + 5,10-methenyltetrahydrofolate  (cytosol)
   Genes: Mthfd2 or Mthfd1l or LOC100760811

16. methylenetetrahydrofolate dehydrogenase (NAD), mitochondrial, EC 1.5.1.15
   nicotinamide adenine dinucleotide + 5,10-methylenetetrahydrofolate <-> nicotinamide adenine dinucleotide - reduced + 5,10-methenyltetrahydrofolate  (mitochondrion)
   Genes: Mthfd2 or LOC100760811

17. methenyltetrahydrifikate cyclohydrolase, mitochondrial, EC 1.5.1.15, 3.5.4.9
   h2o + 5,10-methenyltetrahydrofolate <-> proton + 10-formyltetrahydrofolate  (mitochondrion)
   Genes: Mthfd2 or Mthfd1l or LOC100760811

18. formyltetrahydrofolate dehydrogenase, mitochondrial
   h2o + nicotinamide adenine dinucleotide phosphate + 10-formyltetrahydrofolate -> proton + co2 + nicotinamide adenine dinucleotide phosphate - reduced + 5,6,7,8-tetrahydrofolate  (mitochondrion)
   Genes: Aldh1l2

19. dihydrofolate reductase, mitochondrial
   proton + nicotinamide adenine dinucleotide phosphate - reduced + 7,8-dihydrofolate <-> nicotinamide adenine dinucleotide phosphate + 5,6,7,8-tetrahydrofolate  (mitochondrion)
   Genes: Dhfr

20. dihydrofolate reductase, NAD
   proton + nicotinamide adenine dinucleotide - reduced + 7,8-dihydrofolate <-> nicotinamide adenine dinucleotide + 5,6,7,8-tetrahydrofolate  (mitochondrion)
   Genes: Dhfr

21. formate-tetrahydrofolate ligase, mitochondrial
   atp c10h12n5o13p3 + 5,6,7,8-tetrahydrofolate + formate -> adp c10h12n5o10p2 + phosphate + 10-formyltetrahydrofolate  (mitochondrion)
   Genes: Mthfd1l

22. methylenetetrahydrofolate dehydrogenase (NADP), mitochondrial, EC 1.5.1.5
   nicotinamide adenine dinucleotide phosphate + 5,10-methylenetetrahydrofolate <-> nicotinamide adenine dinucleotide phosphate - reduced + 5,10-methenyltetrahydrofolate  (mitochondrion)
   Genes: Mthfd2 or Mthfd1l or LOC100760811

23. S-Aminomethyldihydrolipoylprotein:(6S)-tetrahydrofolate aminomethyltransferase (ammonia-forming) One carbon pool by folate EC:2.1.2.10
   h2o + 5,10-methenyltetrahydrofolate -> proton + 5-formyltetrahydrofolate  (mitochondrion)
   Genes: Amt

24. 5-Formyltetrahydrofolate cyclo-ligase (ADP-forming) One carbon pool by folate EC:6.3.3.2
   atp c10h12n5o13p3 + 5-formyltetrahydrofolate -> adp c10h12n5o10p2 + phosphate + 5,10-methenyltetrahydrofolate  (mitochondrion)
   Genes: Mthfs

25. 5,10-methylenetetrahydrofolatereductase (NADPH), EC 1.5.1.20
   2 proton + nicotinamide adenine dinucleotide phosphate - reduced + 5,10-methylenetetrahydrofolate -> nicotinamide adenine dinucleotide phosphate + 5-methyltetrahydrofolate  (cytosol)
   Genes: Mthfr

26. Dihydrofolate:NADP+ oxidoreductase One carbon pool by folate / Folate biosynthesis EC:1.5.1.3
   nicotinamide adenine dinucleotide phosphate - reduced + folate -> nicotinamide adenine dinucleotide phosphate + 7,8-dihydrofolate  (mitochondrion)
   Genes: Dhfr

27. dihydrofolate reductase, EC 1.5.1.3
   proton + nicotinamide adenine dinucleotide phosphate - reduced + 7,8-dihydrofolate <-> nicotinamide adenine dinucleotide phosphate + 5,6,7,8-tetrahydrofolate  (cytosol)
   Genes: Dhfr

28. folylpolyglutamate synthetase
   4 atp c10h12n5o13p3 + 4 l-glutamate(1-) + 5,6,7,8-tetrahydrofolate -> 4 proton + 4 phosphate + 4 adp c10h12n5o10p2 + pentaglutamyl folate (thf)  (cytosol)
   Genes: Fpgs

29. folylpolyglutamate synthetase
   atp c10h12n5o13p3 + l-glutamate(1-) + pentaglutamyl folate (thf) -> proton + phosphate + adp c10h12n5o10p2 + hexaglutamyl folate (thf)  (cytosol)
   Genes: Fpgs

30. folylpolyglutamate synthetase
   atp c10h12n5o13p3 + l-glutamate(1-) + hexaglutamyl folate (thf) -> proton + phosphate + adp c10h12n5o10p2 + heptaglutamyl folate (thf)  (cytosol)
   Genes: Fpgs

31. Formate-tetrahydrofolate ligase
   atp c10h12n5o13p3 + formate + 5,6,7,8-tetrahydrofolate -> phosphate + adp c10h12n5o10p2 + 10-formyltetrahydrofolate  (cytosol)
   Genes: Mthfd1

32. 5,6,7,8-Tetrahydrofolate:NAD+ oxidoreductase One carbon pool by folate EC:1.5.1.3
   proton + nicotinamide adenine dinucleotide - reduced + 7,8-dihydrofolate -> nicotinamide adenine dinucleotide + 5,6,7,8-tetrahydrofolate  (cytosol)
   Genes: Dhfr

33. folate reductase, EC 1.5.1.3
   nicotinamide adenine dinucleotide phosphate - reduced + folate -> nicotinamide adenine dinucleotide phosphate + 7,8-dihydrofolate  (cytosol)
   Genes: Dhfr

34. folylpolyglutamate synthetase (DHF)
   4 atp c10h12n5o13p3 + 4 l-glutamate(1-) + 7,8-dihydrofolate -> 4 proton + 4 phosphate + 4 adp c10h12n5o10p2 + pentaglutamyl folate (dhf)  (cytosol)
   Genes: Fpgs

35. folylpolyglutamate synthetase (DHF)
   atp c10h12n5o13p3 + l-glutamate(1-) + pentaglutamyl folate (dhf) -> proton + phosphate + adp c10h12n5o10p2 + haxglutamyl folate (dhf)  (cytosol)
   Genes: Fpgs

36. folylpolyglutamate synthetase (DHF)
   atp c10h12n5o13p3 + l-glutamate(1-) + haxglutamyl folate (dhf) -> proton + phosphate + adp c10h12n5o10p2 + heptaglutamyl folate (dhf)  (cytosol)
   Genes: Fpgs

37. Dihydrofolate:NAD+ oxidoreductase Folate biosynthesis EC:1.5.1.3
   nicotinamide adenine dinucleotide + 7,8-dihydrofolate <-> nicotinamide adenine dinucleotide - reduced + folate  (cytosol)
   Genes: Dhfr

Genes: Dhfr, Aldh1l2, Fpgs, Mthfd1, Mthfd1l, Ggh, Mthfd2, LOC100760811, Mthfr, Amt, Mthfs

Subsystem: FOLATE METABOLISM